One subsystem of KBase model GCF_001941825.1, a genome-scale metabolic model of Massilia putida: 7 reactions and 9 genes.
The model file names no subsystems; reactions are grouped by the subsystem or pathway that their identifiers have in BiGG, VMH, KEGG or MetaCyc, so a group may be only a fragment of its pathway.

1. ammonium-hydroxide:NADP+ oxidoreductase, EC 1.6.6.-, 1.7.1.15, 1.7.1.4
   3 NADH + 5 H+ + Nitrite → 2 H2O + 3 NAD + NH3  (cytosol)
   Genes: BVG12_RS25535 and BVG12_RS25530 and BVG12_RS25520 and BVG12_RS25525

2. carbonate hydro-lyase (carbon-dioxide-forming), EC 4.2.1.1
   H+ + H2CO3 ⇌ H2O + CO2  (cytosol)
   Genes: BVG12_RS28170 and BVG12_RS15800 and BVG12_RS17355

3. nitric oxide, NAD(P)H2:oxygen oxidoreductase, EC 1.14.12.17
   NADH + 2 O2 + 2 NO ⇌ NAD + H+ + 2 Nitrate  (cytosol)
   Genes: BVG12_RS17880

4. nitric oxide, NADPH2:oxygen oxidoreductase, EC 1.14.12.17
   NADPH + 2 O2 + 2 NO ⇌ NADP + H+ + 2 Nitrate  (cytosol)
   Genes: BVG12_RS17880

5. Nitrite reductase (NAD(P)H), EC 1.7.1.4
   3 NADPH + 5 H+ + Nitrite → 2 H2O + 3 NADP + NH3  (cytosol)
   Genes: (BVG12_RS25530 and BVG12_RS25520) or BVG12_RS25525

6. Cyanate C-N-lyase, EC 4.2.1.104
   H+ + H2CO3 + Cyanate ⇌ CO2 + Carbamate  (cytosol)
   Genes: BVG12_RS03465

7. carbamate hydro-lyase, EC 3.5.1.110, 4.2.1.104
   2 H+ + Carbamate ⇌ CO2 + NH3  (cytosol)
   Genes: BVG12_RS03465

Subsystem: Nitrogen metabolism